One subsystem of output_pathwaytools_ec042 (PaulineGHG/aucomana), a genome-scale metabolic model of an organism or community that the file does not name: 10 reactions and 15 genes.

1. fructose-bisphosphate aldolase class 2
   β-D-fructose 1,6-bisphosphate ⇌ glycerone phosphate + D-glyceraldehyde 3-phosphate  (cytosol)
   Genes: (EC042_3134) or (EC042_2329)

2. triosephosphate isomerase
   D-glyceraldehyde 3-phosphate ⇌ glycerone phosphate  (cytosol)
   Genes: EC042_4293

3. transketolase 2
   D-sedoheptulose 7-phosphate + D-glyceraldehyde 3-phosphate ⇌ D-ribose 5-phosphate + D-xylulose 5-phosphate  (cytosol)
   Genes: (EC042_2664) or (EC042_3144)

4. ribose 5-phosphate isomerase A
   D-ribose 5-phosphate ⇌ D-ribulose 5-phosphate  (cytosol)
   Genes: EC042_3124

5. ribulose-phosphate 3-epimerase
   D-ribulose 5-phosphate ⇌ D-xylulose 5-phosphate  (cytosol)
   Genes: EC042_3647

6. transketolase 2
   D-erythrose 4-phosphate + D-xylulose 5-phosphate ⇌ β-D-fructofuranose 6-phosphate + D-glyceraldehyde 3-phosphate  (cytosol)
   Genes: (EC042_2664) or (EC042_3144)

7. transaldolase A
   D-sedoheptulose 7-phosphate + D-glyceraldehyde 3-phosphate ⇌ β-D-fructofuranose 6-phosphate + D-erythrose 4-phosphate  (cytosol)
   Genes: (EC042_2663) or (EC042_0009)

8. glyceraldehyde-3-phosphate dehydrogenase C
   D-glyceraldehyde 3-phosphate + phosphate + NAD+ ⇌ H+ + 3-phospho-D-glyceroyl phosphate + NADH  (cytosol)
   Genes: (EC042_1547) or (EC042_1945)

9. phosphoglycerate kinase
   3-phospho-D-glycerate + ATP ⇌ 3-phospho-D-glyceroyl phosphate + ADP  (cytosol)
   Genes: EC042_3135

10. fructose-1,6-bisphosphatase class II
   β-D-fructose 1,6-bisphosphate + H2O → phosphate + β-D-fructofuranose 6-phosphate  (cytosol)
   Genes: (EC042_3139) or (EC042_4710) or (EC042_4299)

Subsystem: formaldehyde assimilation III (dihydroxyacetone cycle)